One subsystem of AGORA2 Staphylococcus aureus subsp aureus 21195, a genome-scale metabolic model of Staphylococcus aureus subsp aureus 21195, version 2.01: 194 reactions and 146 genes (part 1 of 2).

reaction | equation | compartment | EC | gene rule | PMID
2-Oxobutanoate transport via proton symport, reversible | 2-Oxobutanoate [extracellular space] + H+ [extracellular space] ⇌ 2-Oxobutanoate [cytosol] + H+ [cytosol] | several | - | - | -
5-Aminosalicylic Acid (Mesalamine) transport via proton symport | 5-Aminosalicylic Acid (Mesalamine) [extracellular space] + H+ [extracellular space] ⇌ 5-Aminosalicylic Acid (Mesalamine) [cytosol] + H+ [cytosol] | several | - | - | -
4-Aminobenzoyl-Beta-Alanine transport via proton symport | 4-Aminobenzoyl-Beta-Alanine [extracellular space] + H+ [extracellular space] ⇌ 4-Aminobenzoyl-Beta-Alanine [cytosol] + H+ [cytosol] | several | - | - | -
Acetaldehyde Reversible Transport | Acetaldehyde [extracellular space] ⇌ Acetaldehyde [cytosol] | several | - | - | -
N-Acetyl-D-glucosamine transport via PEP:Pyr PTS | N-acetyl-D-glucosamine [extracellular space] + Phosphoenolpyruvate [cytosol] → N-acetyl-D-glucosamine 6-phosphate(2-) [cytosol] + Pyruvate [cytosol] | several | 2.7.1.69 | (SA21195_RS16415 or SA21195_RS06550) and (SA21195_RS16415 or SA21195_RS06550) and unknown gene and SA21195_RS14625 | -
N-acetylneuraminic acid uptake via ABC transporter | N-acetylneuraminate [extracellular space] + ATP [cytosol] + H2O [cytosol] → N-acetylneuraminate [cytosol] + ADP [cytosol] + H+ [cytosol] + phosphate [cytosol] | several | - | - | -
R acetoin diffusion | (R)-Acetoin [extracellular space] ⇌ (R)-Acetoin [cytosol] | several | - | - | -
acetate transporter | Acetate [extracellular space] ⇌ Acetate [cytosol] | several | - | - | -
Adenosine Transport Cnt3 | Adenosine [extracellular space] + H+ [extracellular space] ⇌ Adenosine [cytosol] + H+ [cytosol] | several | - | SA21195_RS16060 | -
2-oxoglutarate reversible transport via symport | 2-Oxoglutarate [extracellular space] + H+ [extracellular space] ⇌ 2-Oxoglutarate [cytosol] + H+ [cytosol] | several | - | SA21195_RS14025 | -
L-alanyl-L-aspartate transport via ABC system | L-alanyl-L-aspartate [extracellular space] + ATP [cytosol] + H2O [cytosol] → ADP [cytosol] + L-alanyl-L-aspartate [cytosol] + H+ [cytosol] + phosphate [cytosol] | several | - | (SA21195_RS15760 or SA21195_RS06965) or (SA21195_RS15770 or SA21195_RS06955) or (SA21195_RS15765 or SA21195_RS06970) or SA21195_RS12945 or (SA21195_RS06695 or SA21195_RS06975 or SA21195_RS15750 or SA21195_RS15755) | -
L-alanyl-L-glutamine transport via ABC system | L-alanyl-L-glutamine [extracellular space] + ATP [cytosol] + H2O [cytosol] → ADP [cytosol] + L-alanyl-L-glutamine [cytosol] + H+ [cytosol] + phosphate [cytosol] | several | - | (SA21195_RS15760 or SA21195_RS06965) or (SA21195_RS06955 or SA21195_RS15770) or (SA21195_RS15765 or SA21195_RS06970) or SA21195_RS12945 or (SA21195_RS15750 or SA21195_RS15755 or SA21195_RS06975 or SA21195_RS06695) | -
L-alanyl-L-glutamate transport via ABC system | L-alanyl-L-glutamate [extracellular space] + ATP [cytosol] + H2O [cytosol] → ADP [cytosol] + L-alanyl-L-glutamate [cytosol] + H+ [cytosol] + phosphate [cytosol] | several | - | (SA21195_RS06965 or SA21195_RS15760) or (SA21195_RS06955 or SA21195_RS15770) or (SA21195_RS06970 or SA21195_RS15765) or SA21195_RS12945 or (SA21195_RS06975 or SA21195_RS06695 or SA21195_RS15750 or SA21195_RS15755) | -
L-alanylglycine transport via ABC system | L-alanylglycine [extracellular space] + ATP [cytosol] + H2O [cytosol] → ADP [cytosol] + L-alanylglycine [cytosol] + H+ [cytosol] + phosphate [cytosol] | several | - | (SA21195_RS06965 or SA21195_RS15760) or (SA21195_RS06955 or SA21195_RS15770) or (SA21195_RS06970 or SA21195_RS15765) or SA21195_RS12945 or (SA21195_RS15750 or SA21195_RS15755 or SA21195_RS06695 or SA21195_RS06975) | -
L-alanyl-L-histidine transport via ABC system | L-alanyl-L-histidine [extracellular space] + ATP [cytosol] + H2O [cytosol] → ADP [cytosol] + L-alanyl-L-histidine [cytosol] + H+ [cytosol] + phosphate [cytosol] | several | - | (SA21195_RS06965 or SA21195_RS15760) or (SA21195_RS15770 or SA21195_RS06955) or (SA21195_RS06970 or SA21195_RS15765) or SA21195_RS12945 or (SA21195_RS15755 or SA21195_RS15750 or SA21195_RS06695 or SA21195_RS06975) | -
L-alanyl-L-leucine transport via ABC system | L-alanyl-L-leucine [extracellular space] + ATP [cytosol] + H2O [cytosol] → ADP [cytosol] + L-alanyl-L-leucine [cytosol] + H+ [cytosol] + phosphate [cytosol] | several | - | (SA21195_RS06965 or SA21195_RS15760) or (SA21195_RS06955 or SA21195_RS15770) or (SA21195_RS15765 or SA21195_RS06970) or SA21195_RS12945 or (SA21195_RS15755 or SA21195_RS15750 or SA21195_RS06695 or SA21195_RS06975) | -
Transport of Alanine via Pat4 | L-alanine [extracellular space] ⇌ L-alanine [cytosol] | several | - | 904728.3.1735.peg or 904728.3.2435.peg | -
L-alanyl-L-threonine transport via ABC system | L-alanyl-L-threonine [extracellular space] + ATP [cytosol] + H2O [cytosol] → ADP [cytosol] + L-alanyl-L-threonine [cytosol] + H+ [cytosol] + phosphate [cytosol] | several | - | (SA21195_RS15760 or SA21195_RS06965) or (SA21195_RS06955 or SA21195_RS15770) or (SA21195_RS15765 or SA21195_RS06970) or SA21195_RS12945 or (SA21195_RS15755 or SA21195_RS15750 or SA21195_RS06975 or SA21195_RS06695) | -
L-alanine transport in via proton symport | L-alanine [extracellular space] + H+ [extracellular space] → L-alanine [cytosol] + H+ [cytosol] | several | - | SA21195_RS16505 | -
Alanine-Sodium Symporter | L-alanine [extracellular space] + Sodium [extracellular space] → L-alanine [cytosol] + Sodium [cytosol] | several | - | SA21195_RS14985 | -
arbutin transport via PEP:Pyr PTS | Arbutin [extracellular space] + Phosphoenolpyruvate [cytosol] → Arbutin 6-phosphate [cytosol] + Pyruvate [cytosol] | several | - | unknown genes and SA21195_RS14625 and unknown genes | -
L-arabinose transport via ABC system | L-arabinose [extracellular space] + ATP [cytosol] + H2O [cytosol] → ADP [cytosol] + L-arabinose [cytosol] + H+ [cytosol] + phosphate [cytosol] | several | 3.6.3.17 | SA21195_RS06820 | -
arsenobetaine transport in via ABC system | Arsenobetaine [extracellular space] + ATP [cytosol] + H2O [cytosol] → ADP [cytosol] + Arsenobetaine [cytosol] + H+ [cytosol] + phosphate [cytosol] | several | - | unknown gene and SA21195_RS05915 and unknown gene | -
arsenobetaine transport in via proton symport | Arsenobetaine [extracellular space] + H+ [extracellular space] ⇌ Arsenobetaine [cytosol] + H+ [cytosol] | several | - | SA21195_RS10095 or SA21195_RS16540 | -
arsenite transport via diffusion | arsenite [extracellular space] ⇌ arsenite [cytosol] | several | - | SA21195_RS06190 or SA21195_RS07720 | -
Arsenate transport via permease | arsenate [extracellular space] ⇌ arsenate [cytosol] | several | - | SA21195_RS06190 or SA21195_RS07720 | -
L-aspartate transport via ABC system | L-aspartate [extracellular space] + ATP [cytosol] + H2O [cytosol] → ADP [cytosol] + L-aspartate [cytosol] + H+ [cytosol] + phosphate [cytosol] | several | 3.6.3.21 | SA21195_RS11295 and unknown genes | -
L-aspartate reversible transport via proton symport | L-aspartate [extracellular space] + H+ [extracellular space] ⇌ L-aspartate [cytosol] + H+ [cytosol] | several | - | SA21195_RS11035 | -
Biotin transport via ABC system | ATP [cytosol] + Biotin [extracellular space] + H2O [cytosol] → ADP [cytosol] + Biotin [cytosol] + H+ [cytosol] + phosphate [cytosol] | several | - | - | -
Benzamide transport via proton symport | Benzamide [extracellular space] + H+ [extracellular space] ⇌ Benzamide [cytosol] + H+ [cytosol] | several | - | - | -
Balsalazide transport via proton symport | Balsalazide [extracellular space] + H+ [extracellular space] ⇌ Balsalazide [cytosol] + H+ [cytosol] | several | - | - | -
beta-glucuronidase reaction product export Benzoate | benzoate [cytosol] → benzoate [extracellular space] | several | - | - | -
Calcium transport via proton antiport, irreversible | calcium(2+) [extracellular space] + H+ [cytosol] → calcium(2+) [cytosol] + H+ [extracellular space] | several | - | - | -
cadmium transport out via ABC system | ATP [cytosol] + Cadmium [cytosol] + H2O [cytosol] → ADP [cytosol] + Cadmium [extracellular space] + H+ [cytosol] + phosphate [cytosol] | several | 3.6.3.3, 3.6.3.46 | SA21195_RS06275 or SA21195_RS13355 | -
L-cysteinylglycine transport via ABC system | ATP [cytosol] + L-cysteinylglycine [extracellular space] + H2O [cytosol] → ADP [cytosol] + L-cysteinylglycine [cytosol] + H+ [cytosol] + phosphate [cytosol] | several | - | (SA21195_RS15760 or SA21195_RS06965) or (SA21195_RS15770 or SA21195_RS06955) or (SA21195_RS15765 or SA21195_RS06970) or SA21195_RS12945 or (SA21195_RS15750 or SA21195_RS15755 or SA21195_RS06975 or SA21195_RS06695) | -
choline transport via ABC system | ATP [cytosol] + Choline [extracellular space] + H2O [cytosol] → ADP [cytosol] + Choline [cytosol] + H+ [cytosol] + phosphate [cytosol] | several | - | (SA21195_RS12855 and SA21195_RS12850 and SA21195_RS12845 and SA21195_RS12840) or SA21195_RS05910 | -
choline transport via proton symport, reversible | Choline [extracellular space] + H+ [extracellular space] ⇌ Choline [cytosol] + H+ [cytosol] | several | - | SA21195_RS13615 | -
Choline ABC transport | ATP [cytosol] + Choline sulfate [extracellular space] + H2O [cytosol] → ADP [cytosol] + Choline sulfate [cytosol] + H+ [cytosol] + phosphate [cytosol] | several | - | SA21195_RS12855 and SA21195_RS12850 and SA21195_RS12840 and SA21195_RS12845 | -
CO2 Transporter via Diffusion | CO2 [extracellular space] ⇌ CO2 [cytosol] | several | - | - | -
cobalt transport in/out via permease (no H+) | Co2+ [cytosol] ⇌ Co2+ [extracellular space] | several | - | SA21195_RS10840 or SA21195_RS11005 | -
L-carnitine transport via ABC system | ATP [cytosol] + L-Carnitine [extracellular space] + H2O [cytosol] → ADP [cytosol] + L-Carnitine [cytosol] + H+ [cytosol] + phosphate [cytosol] | several | - | SA21195_RS12855 and SA21195_RS12845 and SA21195_RS12840 and SA21195_RS12850 | -
Crotono-betaine ABC transport | ATP [cytosol] + crotonobetaine [extracellular space] + H2O [cytosol] → ADP [cytosol] + crotonobetaine [cytosol] + H+ [cytosol] + phosphate [cytosol] | several | - | SA21195_RS05915 and unknown genes | -
L-cysteine reversible transport via proton symport | L-cysteine [extracellular space] + H+ [extracellular space] ⇌ L-cysteine [cytosol] + H+ [cytosol] | several | - | - | -
cytidine transport in via proton symport | Cytidine [extracellular space] + H+ [extracellular space] → Cytidine [cytosol] + H+ [cytosol] | several | - | SA21195_RS16060 | -
Cytidine Transport in via Sodium Symport | Cytidine [extracellular space] + Sodium [extracellular space] → Cytidine [cytosol] + Sodium [cytosol] | several | - | SA21195_RS06330 | -
diacetyl transport out via proton antiport | Diacetyl [cytosol] + H+ [extracellular space] → Diacetyl [extracellular space] + H+ [cytosol] | several | - | - | -
deoxyadenosine transport in via proton symport reversible | 2-deoxyadenosine [extracellular space] + H+ [extracellular space] ⇌ 2-deoxyadenosine [cytosol] + H+ [cytosol] | several | - | SA21195_RS16060 and unknown gene | -
D-Alanine Transport via Proton Symport | D-alanine [extracellular space] + H+ [extracellular space] ⇌ D-alanine [cytosol] + H+ [cytosol] | several | - | (SA21195_RS12805 or SA21195_RS16270) or SA21195_RS16505 or (unknown gene and (SA21195_RS16270 or SA21195_RS12805)) | -
deoxycytidine transport in via proton symport reversible | Deoxycytidine [extracellular space] + H+ [extracellular space] ⇌ Deoxycytidine [cytosol] + H+ [cytosol] | several | - | SA21195_RS16060 | -
Gemcitabine (2,2-difluorodeoxycytidine) Purine nucleoside ABC transporter | ATP [cytosol] + Gemcitabine [extracellular space] + H2O [cytosol] → ADP [cytosol] + Gemcitabine [cytosol] + H+ [cytosol] + phosphate [cytosol] | several | - | - | -
2,2-Difluorodeoxyuridine export | 2,2-Difluorodeoxyuridine [cytosol] → 2,2-Difluorodeoxyuridine [extracellular space] | several | - | - | -
deoxyguanosine transport in via proton symport | Deoxyguanosine [extracellular space] + H+ [extracellular space] → Deoxyguanosine [cytosol] + H+ [cytosol] | several | - | SA21195_RS16060 | -
deoxyinosine transport in via proton symport | Deoxyinosine [extracellular space] + H+ [extracellular space] → Deoxyinosine [cytosol] + H+ [cytosol] | several | - | SA21195_RS16060 | -
Deoxyribose transport via ABC system | ATP [cytosol] + 2-deoxy-D-ribose [extracellular space] + H2O [cytosol] → ADP [cytosol] + 2-deoxy-D-ribose [cytosol] + H+ [cytosol] + phosphate [cytosol] | several | - | unknown gene and SA21195_RS06530 and unknown genes | -
d_Serine transport via proton symport | H+ [extracellular space] + D-serine [extracellular space] ⇌ H+ [cytosol] + D-serine [cytosol] | several | - | SA21195_RS16270 or SA21195_RS12805 | -
deoxyuridine transport in via proton symport | Deoxyuridine [extracellular space] + H+ [extracellular space] → Deoxyuridine [cytosol] + H+ [cytosol] | several | - | SA21195_RS16060 | -
D-Lactate Transport via Proton Symport | H+ [extracellular space] + D-lactate [extracellular space] ⇌ H+ [cytosol] + D-lactate [cytosol] | several | - | - | -
ethanol reversible transport via proton symport | Ethanol [extracellular space] + H+ [extracellular space] ⇌ Ethanol [cytosol] + H+ [cytosol] | several | - | - | -
Fucose 1-phosphate transport via phosphate antiport | L-Fucose 1-phosphate [extracellular space] + 2 phosphate [cytosol] ⇌ L-Fucose 1-phosphate [cytosol] + 2 phosphate [extracellular space] | several | - | SA21195_RS06780 | -
iron (II) transport via ABC system | ATP [cytosol] + Fe2+ [extracellular space] + H2O [cytosol] → ADP [cytosol] + Fe2+ [cytosol] + H+ [cytosol] + phosphate [cytosol] | several | - | SA21195_RS13475 or SA21195_RS13315 | -
iron (III) transport via ABC system | ATP [cytosol] + Fe3+ [extracellular space] + H2O [cytosol] → ADP [cytosol] + Fe3+ [cytosol] + H+ [cytosol] + phosphate [cytosol] | several | 3.6.3.30 | - | -
iron III transport | Fe3+ [extracellular space] → Fe3+ [cytosol] | several | - | SA21195_RS07435 and SA21195_RS07440 | -
Ferrichrome transport via ABC module | ATP [cytosol] + Ferrichrome [extracellular space] + H2O [cytosol] → ADP [cytosol] + Ferrichrome [cytosol] + H+ [cytosol] + phosphate [cytosol] | several | - | ((SA21195_RS05860 or SA21195_RS05855) and SA21195_RS05850 and SA21195_RS05845) or (unknown gene and SA21195_RS17200 and unknown genes or (SA21195_RS12250 and SA21195_RS12245) or (SA21195_RS14850 or SA21195_RS12240 or SA21195_RS10025) | -
iron (III) dicitrate transport via ABC system | ATP [cytosol] + 2 Citrate [extracellular space] + Fe3+ [extracellular space] + H2O [cytosol] → ADP [cytosol] + 2 Citrate [cytosol] + Fe3+ [cytosol] + H+ [cytosol] + phosphate [cytosol] | several | - | SA21195_RS17015 | -
formate transport in via proton symport | Formate [extracellular space] + H+ [extracellular space] ⇌ Formate [cytosol] + H+ [cytosol] | several | - | SA21195_RS12635 or SA21195_RS06370 | -
D-fructose transport via PEP:Pyr PTS | D-Fructose [extracellular space] + Phosphoenolpyruvate [cytosol] → D-Fructose 1-phosphate [cytosol] + Pyruvate [cytosol] | several | - | SA21195_RS06020 and SA21195_RS06020 and unknown gene and SA21195_RS14625 and SA21195_RS06020 | -
Glucose-6-phosphate transport via phosphate antiport | D-Glucose 6-phosphate [extracellular space] + 2 phosphate [cytosol] → D-Glucose 6-phosphate [cytosol] + 2 phosphate [extracellular space] | several | - | SA21195_RS06780 | -
Galactitol transport via PEP:Pyr PTS | galactitol [extracellular space] + Phosphoenolpyruvate [cytosol] → Galactitol 1-phosphate [cytosol] + Pyruvate [cytosol] | several | - | SA21195_RS14625 and unknown gene and SA21195_RS06645 and SA21195_RS06650 and SA21195_RS06655 | -
D-galactose transport via ABC system | ATP [cytosol] + D-Galactose [extracellular space] + H2O [cytosol] → ADP [cytosol] + D-Galactose [cytosol] + H+ [cytosol] + phosphate [cytosol] | several | 3.6.3.17 | - | -
D-glucosamine transport via PEP:Pyr PTS | D-Glucosamine [extracellular space] + Phosphoenolpyruvate [cytosol] → D-Glucosamine 6-phosphate [cytosol] + Pyruvate [cytosol] | several | - | SA21195_RS14625 and unknown gene | -
gbbtn[c] ABC transport | ATP [cytosol] + gamma-butyrobetaine [extracellular space] + H2O [cytosol] → ADP [cytosol] + gamma-butyrobetaine [cytosol] + H+ [cytosol] + phosphate [cytosol] | several | - | unknown genes and SA21195_RS05915 | -
D-gluconate transport via proton symport, reversible | D-gluconate [extracellular space] + H+ [extracellular space] ⇌ D-gluconate [cytosol] + H+ [cytosol] | several | - | SA21195_RS13085 | -
D-glucose transport via ABC system | ATP [cytosol] + D-glucose [extracellular space] + H2O [cytosol] → ADP [cytosol] + D-glucose [cytosol] + H+ [cytosol] + phosphate [cytosol] | several | 3.6.3.17 | SA21195_RS06820 | -
D-glucose transport via PEP:Pyr PTS | D-glucose [extracellular space] + Phosphoenolpyruvate [cytosol] → D-Glucose 6-phosphate [cytosol] + Pyruvate [cytosol] | several | - | ((SA21195_RS06890 or SA21195_RS13260 or SA21195_RS15075) and (SA21195_RS06890 or SA21195_RS13260) and (SA21195_RS13260 or SA21195_RS06890)) or ((SA21195_RS06890 or SA21195_RS13260) and (SA21195_RS06890 or SA21195_RS15075 or SA21195_RS13260) and (SA21195_RS13260 or SA21195_RS06890) and unknown gene and SA21195_RS14625) or (SA21195_RS06670 and SA21195_RS06670) | -
L-glutamine transport via ABC system | ATP [cytosol] + L-glutamine [extracellular space] + H2O [cytosol] → ADP [cytosol] + L-glutamine [cytosol] + H+ [cytosol] + phosphate [cytosol] | several | 3.6.3.21 | 904728.3.814_24.peg | -
L-glutamate transport via ABC system | ATP [cytosol] + L-glutamate [extracellular space] + H2O [cytosol] → ADP [cytosol] + L-glutamate [cytosol] + H+ [cytosol] + phosphate [cytosol] | several | 3.6.3.21 | (SA21195_RS11295 and unknown genes or SA21195_RS08150 | -
L-glutamate transport via proton symport, reversible | L-glutamate [extracellular space] + H+ [extracellular space] ⇌ L-glutamate [cytosol] + H+ [cytosol] | several | - | SA21195_RS11035 | -
Glycyl-L-asparagine transport via ABC system | ATP [cytosol] + Glycyl-L-asparagine [extracellular space] + H2O [cytosol] → ADP [cytosol] + Glycyl-L-asparagine [cytosol] + H+ [cytosol] + phosphate [cytosol] | several | - | (SA21195_RS06965 or SA21195_RS15760) or (SA21195_RS15770 or SA21195_RS06955) or (SA21195_RS15765 or SA21195_RS06970) or SA21195_RS12945 or (SA21195_RS15750 or SA21195_RS15755 or SA21195_RS06975 or SA21195_RS06695) | -
Glycyl-L-aspartate transport via ABC system | ATP [cytosol] + Glycyl-L-aspartate [extracellular space] + H2O [cytosol] → ADP [cytosol] + Glycyl-L-aspartate [cytosol] + H+ [cytosol] + phosphate [cytosol] | several | - | (SA21195_RS15760 or SA21195_RS06965) or (SA21195_RS15770 or SA21195_RS06955) or (SA21195_RS06970 or SA21195_RS15765) or SA21195_RS12945 or (SA21195_RS06975 or SA21195_RS06695 or SA21195_RS15750 or SA21195_RS15755) | -
Glycine betaine transport via ABC system | ATP [cytosol] + glycine betaine [extracellular space] + H2O [cytosol] → ADP [cytosol] + glycine betaine [cytosol] + H+ [cytosol] + phosphate [cytosol] | several | - | (unknown gene and SA21195_RS05915 and unknown gene) or SA21195_RS05915 | -
Glycine betaine transport via proton symport, reversible | glycine betaine [extracellular space] + H+ [extracellular space] ⇌ glycine betaine [cytosol] + H+ [cytosol] | several | - | SA21195_RS10095 or SA21195_RS16540 | -
glycerol-3-phosphate transport in via proton symport irreversible | Glycerol 3-phosphate [extracellular space] + H+ [extracellular space] → Glycerol 3-phosphate [cytosol] + H+ [cytosol] | several | - | SA21195_RS07465 | -
Gly-Cys ABC transporter | ATP [cytosol] + Gly-Cys [extracellular space] + H2O [cytosol] → ADP [cytosol] + Gly-Cys [cytosol] + H+ [cytosol] + phosphate [cytosol] | several | - | (SA21195_RS15760 or SA21195_RS06965) or (SA21195_RS06955 or SA21195_RS15770) or (SA21195_RS15765 or SA21195_RS06970) or SA21195_RS12945 or (SA21195_RS06695 or SA21195_RS06975 or SA21195_RS15755 or SA21195_RS15750) | -
Glycerol Transport via Channel | Glycerol [cytosol] ⇌ Glycerol [extracellular space] | several | - | SA21195_RS04730 | -
Glycyl-L-glutamine transport via ABC system | ATP [cytosol] + Glycyl-L-glutamine [extracellular space] + H2O [cytosol] → ADP [cytosol] + Glycyl-L-glutamine [cytosol] + H+ [cytosol] + phosphate [cytosol] | several | - | (SA21195_RS06965 or SA21195_RS15760) or (SA21195_RS15770 or SA21195_RS06955) or (SA21195_RS06970 or SA21195_RS15765) or SA21195_RS12945 or (SA21195_RS06695 or SA21195_RS06975 or SA21195_RS15755 or SA21195_RS15750) | -
Glycyl-L-glutamate transport via ABC system | ATP [cytosol] + Glycyl-L-glutamate [extracellular space] + H2O [cytosol] → ADP [cytosol] + Glycyl-L-glutamate [cytosol] + H+ [cytosol] + phosphate [cytosol] | several | - | (SA21195_RS15760 or SA21195_RS06965) or (SA21195_RS15770 or SA21195_RS06955) or (SA21195_RS06970 or SA21195_RS15765) or SA21195_RS12945 or (SA21195_RS06695 or SA21195_RS06975 or SA21195_RS15750 or SA21195_RS15755) | -
Transport of Glycylleucine by the Apical Pept1 Amino Acid Transporters | Glycylleucine [extracellular space] + H+ [extracellular space] → Glycylleucine [cytosol] + H+ [cytosol] | several | - | (SA21195_RS15760 or SA21195_RS06965) or (SA21195_RS15770 or SA21195_RS06955) or (SA21195_RS06970 or SA21195_RS15765) or SA21195_RS12945 or (SA21195_RS15750 or SA21195_RS15755 or SA21195_RS06695 or SA21195_RS06975) | -
Glycyl-L-methionine transport via ABC system | ATP [cytosol] + Glycyl-L-methionine [extracellular space] + H2O [cytosol] → ADP [cytosol] + Glycyl-L-methionine [cytosol] + H+ [cytosol] + phosphate [cytosol] | several | - | (SA21195_RS06965 or SA21195_RS15760) or (SA21195_RS06955 or SA21195_RS15770) or (SA21195_RS06970 or SA21195_RS15765) or SA21195_RS12945 or (SA21195_RS06975 or SA21195_RS06695 or SA21195_RS15755 or SA21195_RS15750) | -
Glycyl-L-phenylalanine transport via ABC system | ATP [cytosol] + Glycylphenylalanine [extracellular space] + H2O [cytosol] → ADP [cytosol] + Glycylphenylalanine [cytosol] + H+ [cytosol] + phosphate [cytosol] | several | - | (SA21195_RS06965 or SA21195_RS15760) or (SA21195_RS06955 or SA21195_RS15770) or (SA21195_RS15765 or SA21195_RS06970) or SA21195_RS12945 or (SA21195_RS15750 or SA21195_RS15755 or SA21195_RS06975 or SA21195_RS06695) | -

Subsystem: Transport, extracellular